One subsystem of Mus musculus (alejandrocs98/masters-thesis), a genome-scale metabolic model of Mus musculus: 164 reactions and 115 genes.

reaction | equation | compartment | EC | gene rule | PMID
Acetylcholinesterase | Acetylcholine + H2O => Acetate + Choline + H+ | extracellular | 3.1.1.7, 3.1.1.8 | Ache | -
Choline O-acetyltransferase | Acetyl Coenzyme A + Choline <=> Acetylcholine + CoA | nucleus | 2.3.1.6 | Chat | -
Diacylglycerol phosphate kinase (homo sapiens) | ATP + Diglyceride => ADP + H+ + Phosphatidate | nucleus | - | Dgkz or Dgki | -
Glycerol kinase | ATP + Glycerol => ADP + Glycerol 3-Phosphate + H+ | mitochondrion | 2.7.1.30 | Gk or Gk2 | -
Glycerol 3 phosphate dehydrogenase  NAD   mitochondrial | Glycerol 3-Phosphate + NAD+ => Dihydroxyacetone Phosphate + H+ + NADH | mitochondrion | 1.1.1.8, 1.1.1.94 | - | -
CDP-Diacylglycerol-Glycerol-3-Phosphate 3-Phosphatidyltransferase | Cytidine-5'-Diphosphate-Diacylglycerol + Glycerol 3-Phosphate => Cytidine 5'-Monophosphate + H+ + Phosphatidyl Glycerol Phosphate | mitochondrion | - | Pgs1 | -
Transport of Phosphatidyl Glycerol Phosphate, Mitochondrial | H2O + Phosphatidyl Glycerol Phosphate => Phosphatidylglycerol + Orthophosphate | mitochondrion | - | - | -
CDP-Diacylglycerol:Phosphatidylglycerol 3-Phosphatidyltransferase | Cytidine-5'-Diphosphate-Diacylglycerol + Phosphatidylglycerol => Cardiolipin + Cytidine 5'-Monophosphate + H+ | mitochondrion | - | Crls1 | -
Platelet-activating factor acetylhydrolase | H2O + 1-Alkyl 2-Acteylglycerol 3-Phosphocholine => Acetate + 1-Alkyl 2-Lysoglycerol 3-Phosphocholine + H+ | extracellular | - | Pla2g7 | -
Choline phosphatase | H2O + Phosphatidylcholine => Choline + H+ + Phosphatidate | Golgi | - | Pld1 | -
Phosphatidylethanolamine N-methyltransferase | 3 S-Adenosyl-L-Methionine + Phosphatidylethanolamine => 3 S-Adenosyl-L-Homocysteine + 3 H+ + Phosphatidylcholine | endoplasmic_reticulum | - | Pemt | -
Choline phosphatase | H2O + Phosphatidylcholine => Choline + H+ + Phosphatidate | endoplasmic_reticulum | - | Pld1 | -
Phosphatidylserine decarboxylase | H+ + Phosphatidylserine => CO2 + Phosphatidylethanolamine | mitochondrion | - | Pisd | -
Phosphatidylethanolamine N-methyltransferase | 3 S-Adenosyl-L-Methionine + Phosphatidylethanolamine => 3 S-Adenosyl-L-Homocysteine + 3 H+ + Phosphatidylcholine | mitochondrion | - | Pemt | -
Choline phosphatase | H2O + Phosphatidylcholine => Choline + H+ + Phosphatidate | mitochondrion | - | Pld1 | -
Phosphatidate cytidylyltransferase | Cytidine-5'-Triphosphate + H+ + Phosphatidate => Cytidine-5'-Diphosphate-Diacylglycerol + Diphosphate | mitochondrion | - | Cds1 or Cds2 | -
Diacylglycerol Cholinephosphotransferase | 1,2-Diacyl-Sn-Glycerol (Didodecanoyl, N-C12:0) + Cytidine-5'-Diphosphate-Ethanolamine => Cytidine 5'-Monophosphate + H+ + Phosphatidylethanolamine | extracellular | - | - | -
Lipase, Extracellular, Formation of 1-Linoleoylglycerol | Diglyceride + H2O => R Total + H+ + 1-Linoleoylglycerol | extracellular | - | Lpl or Cel | -
Lipase, Extracellular, Formation of 1-Oleoylglycerol | Diglyceride + H2O => R Total + H+ + 1-Oleoylglycerol | extracellular | - | Lpl or Cel | -
Lipase, Extracellular, Formation of 1-Palmitoylglycerol | Diglyceride + H2O => R Total + H+ + 1-Palmitoylglycerol | extracellular | - | Lpl or Cel | -
Lipase, Extracellular, Formation of 1-Stearoylglycerol | Diglyceride + H2O => R Total + H+ + 1-Stearoylglycerol | extracellular | - | Lpl or Cel | -
Lipase, Extracellular, Formation of 1-Linoleoylglycerol | Diglyceride + H2O => R Total + H+ + 1-Arachidonoyl Glycerol | extracellular | - | Lpl or Cel | -
Formation of O-Arachidonoyl Ethanolamine | H2O + 1-Arachidonoyl-Sn-Glycero-3-Phosphoethanolamine => O-Arachidonoyl Ethanolamine + H+ + Phosphatidate | extracellular | - | Pld1 or Pld2 | -
Formation of C12:0-Ethanolamide | H2O + 1-Didecanoylglycerophosphoethanolamine (C12:0 Pe) => C12:0-Ethanolamide, Didecanoyl Ethanolamide + Phosphatidate | extracellular | - | Pld1 or Pld2 | -
Formation of Dihomo-Gamma-Linolenoyl Ethanolamide | H2O + 1-Dihomo-Linolenoylglycerophosphoethanolamine (20:3, Delta 8, 11, 14) => Dihomo-Gamma-Linolenoyl Ethanolamide + Phosphatidate | extracellular | - | Pld1 or Pld2 | -
Formation of Docosahexaenoyl Ethanolamide | H2O + 1-Docosahexenoylglyceroethanolamine (Delta 4, 7, 10, 13, 16, 19), Lpe (22:6) => Docosahexaenoyl Ethanolamide + Phosphatidate | extracellular | - | Pld1 or Pld2 | -
Formation of Docosatetraenoyl Ethanolamide (22:4, Delta 7, 10, 13, 16) | H2O + 1-Docosatetraenoyglycerophosphoethanolamine (22:4, Delta 7, 10, 13, 16) => Docosatetraenoyl Ethanolamide (22:4, Delta 7, 10, 13, 16) + Phosphatidate | extracellular | - | Pld1 or Pld2 | -
Formation of Heptadecanoyl Thanolamide (C17:0) | H2O + 1-Pentadecanoylglycerophosphoethanolamine (C15:0 Pe) => Heptadecanoyl Thanolamide (C17:0) + Phosphatidate | extracellular | - | Pld1 or Pld2 | -
Formation of C16:1-Ethanolamide | H2O + 1-Hexadecenoylglycerophosphoethanolamine (C16:1 Pe, Delta 9) => Hexadecenoyl Ethanolamide, C16:1-Ethanolamide (Delta 9) + Phosphatidate | extracellular | - | Pld1 or Pld2 | -
Formation of Oleoyl Ethanolamide | H2O + 1-Oleoylglycerophosphoethanolamine (Delta 9) => Oleoyl Ethanolamide + Phosphatidate | extracellular | - | Pld1 or Pld2 | -
Formation of Linoleoyl Ethanolamide | H2O + 1-Linoleoylglycerophosphoethanolamine (Delta 9,12) => Linoleoyl Ethanolamide + Phosphatidate | extracellular | - | Pld1 or Pld2 | -
Formation of Pentadecanoyl Thanolamide (C15:0) | H2O + 1-Pentadecanoylglycerophosphoethanolamine (C15:0 Pe) => Phosphatidate + Pentadecanoyl Thanolamide (C15:0) | extracellular | - | Pld1 or Pld2 | -
Formation of Palmitoylethanolamide | H2O + 1-Palmitoylglycerophosphoethanolamine => Phosphatidate + Palmitoylethanolamide | extracellular | - | Pld1 or Pld2 | -
Formation of Stearoyl Ethanolamide | H2O + 1-Stearoylglycerophosphoethanolamine => Phosphatidate + Stearoyl Ethanolamide | extracellular | - | Pld1 or Pld2 | -
Formation of C14:0-Ethanolamide | H2O + 1-Didecanoylglycerophosphoethanolamine (C12:0 Pe) => Phosphatidate + C14:0-Ethanolamide, Tetradecanoyl Ethanolamide | extracellular | - | Pld1 or Pld2 | -
Formation of C13:0-Ethanolamide | H2O + 1-Tridecanoylglycerophosphoethanolamine (C13:0 Pe) => Phosphatidate + Tridecanoyl Thanolamide (C13:0) | extracellular | - | Pld1 or Pld2 | -
1-Acylglycerol-3-Phosphate O-Acyltransferase 1 (C18:2) | Lysophosphatidic Acid + Linoleic Coenzyme A => CoA + Phosphatidate | cytoplasm | - | - | -
Phosphatidate cytidylyltransferase | Cytidine-5'-Triphosphate + H+ + Phosphatidate => Cytidine-5'-Diphosphate-Diacylglycerol + Diphosphate | cytoplasm | - | Cds1 or Cds2 | -
Phosphatidylinositol synthase (Homo sapiens) | Cytidine-5'-Diphosphate-Diacylglycerol + Myo-Inositol <=> Cytidine 5'-Monophosphate + H+ + 1-Phosphatidyl-1D-Myo-Inositol | cytoplasm | - | Cdipt | -
Phosphatidylinositol 4-kinase | ATP + 1-Phosphatidyl-1D-Myo-Inositol => ADP + H+ + 1-Phosphatidyl-1D-Myo-Inositol 4-Phosphate | cytoplasm | - | Pi4kb or Pi4k2a or Pi4ka | -
Phosphatidylinositol 4-phosphate 5-kinase | ATP + 1-Phosphatidyl-1D-Myo-Inositol 4-Phosphate => ADP + H+ + Phosphatidylinositol 4,5-Bisphosphate | cytoplasm | - | Pikfyve or Pip4k2b or Pip4k2c or Pip5k1a or Pip5k1c or Pip5k1b or Pip4k2a | -
Formation of 1-Palmitoylglycerophosphoinositol by Phospholipase A2 | H2O + 1-Phosphatidyl-1D-Myo-Inositol => R Total 2 Position + H+ + 1-Palmitoylglycerophosphoinositol | cytoplasm | - | Pla2g6 or Pla2g2a or Pla2g3 or Pla2g4a or Pla2g12a or Pla2g5 or Pla2g2f or Pla2g4b or Pla2g4e | -
Formation of 1-Arachidonoylglycerophosphoinositol by Phospholipase A2 | H2O + 1-Phosphatidyl-1D-Myo-Inositol => R Total 2 Position + H+ + 1-Arachidonoylglycerophosphoinositol | cytoplasm | - | Pla2g6 or Pla2g2a or Pla2g3 or Pla2g4a or Pla2g12a or Pla2g5 or Pla2g2f or Pla2g4b or Pla2g4e | -
Formation of Myelin Sheath | Cholesterol + 1-Phosphatidyl-1D-Myo-Inositol + Phosphatidylcholine + Phosphatidylethanolamine + Phosphatidylserine + Sulfatide Galactocerebroside + Sphingomyelin => Myelin Sheath | cytoplasm | - | - | -
Cardiolipin synthase (homo sapiens) | Cytidine-5'-Diphosphate-Diacylglycerol + Phosphatidylglycerol => Cardiolipin + Cytidine 5'-Monophosphate + H+ | cytoplasm | - | Crls1 | -
Phosphatidyl-CMP: glycerophosphate phosphatidyltransferase | Cytidine-5'-Diphosphate-Diacylglycerol + Glycerol 3-Phosphate => Cytidine 5'-Monophosphate + H+ + Phosphatidyl Glycerol Phosphate | cytoplasm | - | Pgs1 | -
Phosphatidylglycerol phosphate phosphatase (homo sapiens) | H2O + Phosphatidyl Glycerol Phosphate => Phosphatidylglycerol + Orthophosphate | cytoplasm | - | Ptpmt1 | -
Lipoprotein Lipase | Tags-Chylomicron-Pool + H2O => 1,2-Diacylglycerol-Chylomicron-Pool + Fatty-Acid-Chylomicron-Pool | extracellular | - | Lpl | -
Triacylglycerol Lipase | 1,2-Diacylglycerol-Chylomicron-Pool + H2O => Monoacylglycerol-Chylomicron-Pool + Fatty-Acid-Chylomicron-Pool | extracellular | - | Lipe or Pnpla3 or Lipg or Aadac or Dagla or Daglb or Pnliprp2 or Lipc or Cel or Pnlip or Pnpla2 or Lipf or Pnliprp1 | -
ATP:Glycerone Phosphotransferase | ATP + Glycerone => ADP + Dihydroxyacetone Phosphate + H+ | extracellular | - | Tkfc | -
Choline phosphotransferase | Cytidine-5'-Diphosphatecholine + Diglyceride => Cytidine 5'-Monophosphate + H+ + Phosphatidylcholine | cytoplasm | - | Cept1 or Chpt1 | -
Choline phosphatase | H2O + Phosphatidylcholine => Choline + H+ + Phosphatidate | cytoplasm | - | Pld2 or Pld1 | -
Choline O-acetyltransferase | Acetyl Coenzyme A + Choline <=> Acetylcholine + CoA | cytoplasm | 2.3.1.6 | Chat | -
Acetylcholinesterase | Acetylcholine + H2O => Acetate + Choline + H+ | cytoplasm | - | Ache or Bche | -
Choline kinase | ATP + Choline => ADP + Choline Phosphate + H+ | cytoplasm | 2.7.1.32 | Chkb or Chka | -
Choline phosphate phosphatase | Choline Phosphate + H2O => Choline + Orthophosphate | cytoplasm | 3.1.3.75 | Phospho1 | -
Phosphatidylserine synthase homo sapiens | Phosphatidylcholine + L-Serine <=> Choline + Phosphatidylserine | cytoplasm | - | Ptdss1 | -
Phosphatidylserine synthase homo sapiens | Phosphatidylethanolamine + L-Serine <=> Ethanolamine + Phosphatidylserine | cytoplasm | - | Ptdss2 | -
Ethanolamine kinase | ATP + Ethanolamine => ADP + Ethanolamine Phosphate + H+ | cytoplasm | 2.7.1.82 | Chka or Etnk1 or Etnk2 or Chkb | -
Ethanolamine phosphate phosphatase | Ethanolamine Phosphate + H2O => Ethanolamine + Orthophosphate | cytoplasm | 3.1.3.75 | Phospho1 | -
Ethanolamine ammonia-lyase | Ethanolamine => Acetaldehyde + Ammonium | cytoplasm | 4.3.1.7 | - | -
Phosphoethanolamine cytidyltransferase | Cytidine-5'-Triphosphate + Ethanolamine Phosphate + H+ => Cytidine-5'-Diphosphate-Ethanolamine + Diphosphate | cytoplasm | 2.7.7.14 | Pcyt2 | -
Ethanolamine phosphotransferase | Cytidine-5'-Diphosphate-Ethanolamine + Diglyceride => Cytidine 5'-Monophosphate + H+ + Phosphatidylethanolamine | cytoplasm | 2.7.8.1 | Cept1 | -
Formation of 1-Oleoylglycerophosphoethanolamine (Delta 9) by Phospholipase A2 | H2O + Phosphatidylethanolamine => R Total 2 Position + H+ + 1-Oleoylglycerophosphoethanolamine (Delta 9) | cytoplasm | - | Pla2g6 or Pla2g2a or Pla2g3 or Pla2g4a or Pla2g12a or Pla2g5 or Pla2g2f or Pla2g4b or Pla2g4e | -
Formation of 1-Palmitoylglycerophosphoethanolamine by Phospholipase A2 | H2O + Phosphatidylethanolamine => R Total 2 Position + H+ + 1-Palmitoylglycerophosphoethanolamine | cytoplasm | - | Pla2g6 or Pla2g2a or Pla2g3 or Pla2g4a or Pla2g12a or Pla2g5 or Pla2g2f or Pla2g4b or Pla2g4e | -
Formation of 2-Linoleoylglycerophosphoethanolamine by Phospholipase A2 | H2O + Phosphatidylethanolamine => R Total 2 Position + H+ + 2-Linoleoylglycerophosphoethanolamine | cytoplasm | - | Pla2g6 or Pla2g2a or Pla2g3 or Pla2g4a or Pla2g12a or Pla2g5 or Pla2g2f or Pla2g4b or Pla2g4e | -
Formation of 1-Arachidonoyl-Sn-Glycero-3-Phosphoethanolamine by Phospholipase A2 | H2O + Phosphatidylethanolamine => R Total 2 Position + H+ + 1-Arachidonoyl-Sn-Glycero-3-Phosphoethanolamine | cytoplasm | - | Pla2g6 or Pla2g2a or Pla2g3 or Pla2g4a or Pla2g12a or Pla2g5 or Pla2g2f or Pla2g4b or Pla2g4e | -
Formation of 1-Eicosatrienoylglycerophosphoethanolamine (Delta 11, 14, 17), Lpe (20:3) by Phospholipase A2 | H2O + Phosphatidylethanolamine => R Total 2 Position + H+ + 1-Eicosatrienoylglycerophosphoethanolamine (Delta 11, 14, 17), Lpe (20:3) | cytoplasm | - | Pla2g6 or Pla2g2a or Pla2g3 or Pla2g4a or Pla2g12a or Pla2g5 or Pla2g2f or Pla2g4b or Pla2g4e | -
Formation of 1-Docosahexenoylglyceroethanolamine (Delta 4, 7, 10, 13, 16, 19), Lpe (22:6) by Phospholipase A2 | H2O + Phosphatidylethanolamine => R Total 2 Position + H+ + 1-Docosahexenoylglyceroethanolamine (Delta 4, 7, 10, 13, 16, 19), Lpe (22:6) | cytoplasm | - | Pla2g6 or Pla2g2a or Pla2g3 or Pla2g4a or Pla2g12a or Pla2g5 or Pla2g2f or Pla2g4b or Pla2g4e | -
Formation of 1-Docosatetraenoyglycerophosphoethanolamine (22:4, Delta 7, 10, 13, 16) by Phospholipase A2 | H2O + Phosphatidylethanolamine => R Total 2 Position + H+ + 1-Docosatetraenoyglycerophosphoethanolamine (22:4, Delta 7, 10, 13, 16) | cytoplasm | - | Pla2g6 or Pla2g2a or Pla2g3 or Pla2g4a or Pla2g12a or Pla2g5 or Pla2g2f or Pla2g4b or Pla2g4e | -
Formation of 1-Dihomo-Linolenoylglycerophosphoethanolamine (20:3, Delta 8, 11, 14) by Phospholipase A2 | H2O + Phosphatidylethanolamine => R Total 2 Position + H+ + 1-Dihomo-Linolenoylglycerophosphoethanolamine (20:3, Delta 8, 11, 14) | cytoplasm | - | Pla2g6 or Pla2g2a or Pla2g3 or Pla2g4a or Pla2g12a or Pla2g5 or Pla2g2f or Pla2g4b or Pla2g4e | -
Formation of 1-Didecanoylglycerophosphoethanolamine (C12:0 Pe) by Phospholipase A2 | H2O + Phosphatidylethanolamine => R Total 2 Position + H+ + 1-Didecanoylglycerophosphoethanolamine (C12:0 Pe) | cytoplasm | - | Pla2g6 or Pla2g2a or Pla2g3 or Pla2g4a or Pla2g12a or Pla2g5 or Pla2g2f or Pla2g4b or Pla2g4e | -
Formation of 1-Myristoylglycerophosphoethanolamine (C14:0 Pe) by Phospholipase A2 | H2O + Phosphatidylethanolamine => R Total 2 Position + H+ + 1-Myristoylglycerophosphoethanolamine (C14:0 Pe) | cytoplasm | - | Pla2g6 or Pla2g2a or Pla2g3 or Pla2g4a or Pla2g12a or Pla2g5 or Pla2g2f or Pla2g4b or Pla2g4e | -
Formation of 1-Hexadecenoylglycerophosphoethanolamine (C16:1 Pe, Delta 9) by Phospholipase A2 | H2O + Phosphatidylethanolamine => R Total 2 Position + H+ + 1-Hexadecenoylglycerophosphoethanolamine (C16:1 Pe, Delta 9) | cytoplasm | - | Pla2g6 or Pla2g2a or Pla2g3 or Pla2g4a or Pla2g12a or Pla2g5 or Pla2g2f or Pla2g4b or Pla2g4e | -
Formation of 1-Tridecanoylglycerophosphoethanolamine (C13:0 Pe) by Phospholipase A2 | H2O + Phosphatidylethanolamine => R Total 2 Position + H+ + 1-Tridecanoylglycerophosphoethanolamine (C13:0 Pe) | cytoplasm | - | Pla2g6 or Pla2g2a or Pla2g3 or Pla2g4a or Pla2g12a or Pla2g5 or Pla2g2f or Pla2g4b or Pla2g4e | -
Formation of 1-Pentadecanoylglycerophosphoethanolamine (C15:0 Pe) by Phospholipase A2 | H2O + Phosphatidylethanolamine => R Total 2 Position + H+ + 1-Pentadecanoylglycerophosphoethanolamine (C15:0 Pe) | cytoplasm | - | Pla2g6 or Pla2g2a or Pla2g3 or Pla2g4a or Pla2g12a or Pla2g5 or Pla2g2f or Pla2g4b or Pla2g4e | -
Formation of 1-Heptadecanoylglycerophosphoethanolamine (C17:0 Pe) by Phospholipase A2 | H2O + Phosphatidylethanolamine => R Total 2 Position + H+ + 1-Heptadecanoylglycerophosphoethanolamine (C17:0 Pe) | cytoplasm | - | Pla2g6 or Pla2g2a or Pla2g3 or Pla2g4a or Pla2g12a or Pla2g5 or Pla2g2f or Pla2g4b or Pla2g4e | -
Formation of 1-Linoleoylglycerophosphoethanolamine (Delta 9, 12) by Phospholipase A2 | H2O + Phosphatidylethanolamine => R Total 2 Position + H+ + 1-Linoleoylglycerophosphoethanolamine (Delta 9,12) | cytoplasm | - | Pla2g6 or Pla2g2a or Pla2g3 or Pla2g4a or Pla2g12a or Pla2g5 or Pla2g2f or Pla2g4b or Pla2g4e | -
Phospholipase D | H2O + Phosphatidylethanolamine => Phosphatidate-Ld-Pe-Pool + Ethanolamine + H+ | cytoplasm | - | Pld1 or Pld3 or Pld2 or Pld4 | -
Phosphatidate Phosphatase | Phosphatidate-Ld-Pe-Pool + H2O => 1,2-Diacylglycerol-Ld-Pe-Pool + Orthophosphate | cytoplasm | - | Plpp1 or Lpin2 or Plppr2 or Plppr4 or Plppr3 or Lpin3 or Lpin1 or Plpp2 or Plpp5 or Plpp3 or Plpp4 | -
Ethanolaminephosphotransferase | 1,2-Diacylglycerol-Ld-Pe-Pool + Cytidine-5'-Diphosphate-Ethanolamine => Cytidine 5'-Monophosphate + H+ + Phosphatidylethanolamine | cytoplasm | - | Cept1 or Selenoi | -
S-Adenosyl-L-Methionine:Phosphatidylethanolamine N-Methyltransferase | S-Adenosyl-L-Methionine + Phosphatidylethanolamine => Pe-Nme-Ld-Pool + S-Adenosyl-L-Homocysteine + 2 H+ | cytoplasm | - | Pemt | -
S-Adenosyl-L-Methionine:Phosphatidyl-N-Methylethanolamine N-Methyltransferase | Pe-Nme-Ld-Pool + S-Adenosyl-L-Methionine => Phosphatidyl-N-Dimethylethanolamine + S-Adenosyl-L-Homocysteine + H+ | cytoplasm | - | Pemt | -
S-Adenosyl-L-Methionine:Phosphatidyl-N-Dimethylethanolamine N-Methyltransferase | Phosphatidyl-N-Dimethylethanolamine + S-Adenosyl-L-Methionine => S-Adenosyl-L-Homocysteine + Phosphatidylcholine | cytoplasm | - | Pemt | -
S-Adenosyl-L-methionine:ethanolamine-phosphate N-methyltransferase Glycerophospholipid metabolism EC:2.1.1.103 | S-Adenosyl-L-Methionine + Ethanolamine Phosphate <=> N-Methylethanolaminium Phosphate + S-Adenosyl-L-Homocysteine + H+ | cytoplasm | 2.1.1.103 | - | -
Phospholipase A2 | H2O + Phosphatidylcholine => R Total 2 Position + H+ + 1-Acyl-Sn-Glycero-3-Phosphocholine | cytoplasm | - | Pla2g6 or Pla2g2a or Pla2g3 or Pla2g4a or Pla2g12a or Pla2g5 or Pla2g2f or Pla2g4b or Pla2g4e | -
Lysophospholipase | H2O + 1-Acyl-Sn-Glycero-3-Phosphocholine => R Total + Glycerophosphocholine + H+ | cytoplasm | - | Pla2g4a or - | -
Glycerophosphocholine Phosphodiesterase | Glycerophosphocholine + H2O => Choline + Glycerol 2-Phosphate + H+ | cytoplasm | - | Gpcpd1 | -
Glycerophosphodiester phosphodiesterase (Glycerophosphocholine) | Glycerophosphocholine + H2O => Choline + Glycerol 3-Phosphate + H+ | cytoplasm | 3.1.4.2, 3.1.4.46 | - | -
Glycerol 3 phosphate dehydrogenase  NAD | Dihydroxyacetone Phosphate + H+ + NADH <=> Glycerol 3-Phosphate + NAD+ | cytoplasm | 1.1.1.8, 1.1.1.94 | Gpd1 | -
Glycerol-3-phosphate dehydrogenase (FAD) | FAD + Glycerol 3-Phosphate => Dihydroxyacetone Phosphate + FADH2 | cytoplasm | 1.1.5.3, 1.1.99.5 | Gpd2 | -
Glycerol-3-phosphate dehydrogenase (NADP) | Dihydroxyacetone Phosphate + H+ + NADPH => Glycerol 3-Phosphate + NADP+ | cytoplasm | 1.1.1.94 | Gpd1 | -
Sn-Glycero-3-Phosphocholine Cholinephosphohydrolase | Glycerophosphocholine + H2O => Choline Phosphate + Glycerol + H+ | cytoplasm | - | Enpp6 | -
Choline phosphate cytididyltransferase | Choline Phosphate + Cytidine-5'-Triphosphate + H+ => Cytidine-5'-Diphosphatecholine + Diphosphate | cytoplasm | 2.7.7.15 | Pcyt1a or Pcyt1b | -
Diacylglycerol Cholinephosphotransferase | 1,2-Diacylglycerol-Ld-Pc-Pool + Cytidine-5'-Diphosphatecholine => Cytidine 5'-Monophosphate + H+ + Phosphatidylcholine | cytoplasm | - | Chpt1 or Cept1 | -
Sphingomyelin Synthase, Formation of Sm (D18:1/14:0) | N-Acylsphingosine + Phosphatidylcholine => Diglyceride + Sm (D18:1/14:0), Sphingomyelin | cytoplasm | - | Sgms1 or Sgms2 | -
Diacylglycerol phosphate kinase (homo sapiens) | ATP + Diglyceride => ADP + H+ + Phosphatidate | cytoplasm | - | Dgki or Dgkb or Dgkz or Dgkh or Dgkg or Dgkd or Dgka or Dgke or Dgkq | -
Sphingomyelin Synthase, Formation of Sm (D18:1/21:0) | N-Acylsphingosine + Phosphatidylcholine => Diglyceride + Sm (D18:1/21:0), Sphingomyelin | cytoplasm | - | Sgms1 or Sgms2 | -
Sphingomyelin Synthase, Formation of Sm (D18:1/22:1) | N-Acylsphingosine + Phosphatidylcholine => Diglyceride + Sm (D18:1/22:1), Sphingomyelin | cytoplasm | - | Sgms1 or Sgms2 | -
Sphingomyelin Synthase, Formation of Sm (D18:1/22:0) | N-Acylsphingosine + Phosphatidylcholine => Diglyceride + Sm (D18:1/22:0), Sphingomyelin | cytoplasm | - | Sgms1 or Sgms2 | -
Sphingomyelin Synthase, Formation of Sm (D18:1/23:0) | N-Acylsphingosine + Phosphatidylcholine => Diglyceride + Sm (D18:1/23:0), Sphingomyelin | cytoplasm | - | Sgms1 or Sgms2 | -
Sphingomyelin Synthase, Formation of Sm (D18:0/24:1) | N-Acylsphingosine + Phosphatidylcholine => Diglyceride + Sm (D18:0/24:1), Sphingomyelin | cytoplasm | - | Sgms1 or Sgms2 | -
Sphingomyelin Synthase, Formation of Sm (D18:0/24:0) | N-Acylsphingosine + Phosphatidylcholine => Diglyceride + Sm (D18:0/24:0), Sphingomyelin | cytoplasm | - | Sgms1 or Sgms2 | -
Sphingomyelin Synthase, Formation of Sm (D18:0/24:0) | N-Acylsphingosine + Phosphatidylcholine => Diglyceride + Sm (D18:0/25:0), Sphingomyelin | cytoplasm | - | Sgms1 or Sgms2 | -
Sphingomyelin Synthase, Formation of Sm (D18:1/15:0) | N-Acylsphingosine + Phosphatidylcholine => Diglyceride + Sm (D18:1/15:0), Sphingomyelin | cytoplasm | - | Sgms1 or Sgms2 | -
Sphingomyelin Synthase, Formation of Sm (D18:1/16:1) | N-Acylsphingosine + Phosphatidylcholine => Diglyceride + Sm (D18:1/16:1), Sphingomyelin | cytoplasm | - | Sgms1 or Sgms2 | -
Sphingomyelin Synthase, Formation of Sm (D18:1/16:0) | N-Acylsphingosine + Phosphatidylcholine => Diglyceride + Sm (D18:1/16:0), Sphingomyelin | cytoplasm | - | Sgms1 or Sgms2 | -
Sphingomyelin Synthase, Formation of Sm (D18:1/17:0) | N-Acylsphingosine + Phosphatidylcholine => Diglyceride + Sm (D18:1/17:0), Sphingomyelin | cytoplasm | - | Sgms1 or Sgms2 | -
Sphingomyelin Synthase, Formation of Sm (D18:1/18:0) | N-Acylsphingosine + Phosphatidylcholine => Diglyceride + Sm (D18:1/18:0), Sphingomyelin | cytoplasm | - | Sgms1 or Sgms2 | -
Sphingomyelin Synthase, Formation of Sm (D18:1/18:1) | N-Acylsphingosine + Phosphatidylcholine => Diglyceride + Sm (D18:1/18:1), Sphingomyelin | cytoplasm | - | Sgms1 or Sgms2 | -
Sphingomyelin Synthase, Formation of Sm (D18:1/20:1) | N-Acylsphingosine + Phosphatidylcholine => Diglyceride + Sm (D18:1/20:1), Sphingomyelin | cytoplasm | - | Sgms1 or Sgms2 | -
Sphingomyelin Synthase, Formation of Sm (D18:1/20:0) | N-Acylsphingosine + Phosphatidylcholine => Diglyceride + Sm (D18:1/20:0), Sphingomyelin | cytoplasm | - | Sgms1 or Sgms2 | -
Formation of 1-Myristoylglycerophosphocholine by Phospholipase A2 | H2O + Phosphatidylcholine => R Total 2 Position + H+ + 1-Myristoylglycerophosphocholine | cytoplasm | - | Pla2g6 or Pla2g2a or Pla2g3 or Pla2g4a or Pla2g12a or Pla2g5 or Pla2g2f or Pla2g4b or Pla2g4e | -
Formation of 1-Oleoylglycerophosphocholine (Delta 9) by Phospholipase A2 | H2O + Phosphatidylcholine => R Total 2 Position + H+ + 1-Oleoylglycerophosphocholine (Delta 9) | cytoplasm | - | Pla2g6 or Pla2g2a or Pla2g3 or Pla2g4a or Pla2g12a or Pla2g5 or Pla2g2f or Pla2g4b or Pla2g4e | -
Formation of 1-Palmitoleoylglycerophosphocholine (Delta 9) by Phospholipase A2 | H2O + Phosphatidylcholine => R Total 2 Position + H+ + 1-Palmitoleoylglycerophosphocholine (Delta 9) | cytoplasm | - | Pla2g6 or Pla2g2a or Pla2g3 or Pla2g4a or Pla2g12a or Pla2g5 or Pla2g2f or Pla2g4b or Pla2g4e | -
Formation of 1-Palmitoylglycerophosphocholine by Phospholipase A2 | H2O + Phosphatidylcholine => R Total 2 Position + H+ + 1-Palmitoylglycerophosphocholine | cytoplasm | - | Pla2g6 or Pla2g2a or Pla2g3 or Pla2g4a or Pla2g12a or Pla2g5 or Pla2g2f or Pla2g4b or Pla2g4e | -
Formation of 1-Stearoylglycerophosphocholine by Phospholipase A2 | H2O + Phosphatidylcholine => R Total 2 Position + H+ + 1-Stearoylglycerophosphocholine | cytoplasm | - | Pla2g6 or Pla2g2a or Pla2g3 or Pla2g4a or Pla2g12a or Pla2g5 or Pla2g2f or Pla2g4b or Pla2g4e | -
Formation of 2-Linoleoylglycerophosphocholine by Phospholipase A2 | H2O + Phosphatidylcholine => R Total 2 Position + H+ + 2-Linoleoylglycerophosphocholine | cytoplasm | - | Pla2g6 or Pla2g2a or Pla2g3 or Pla2g4a or Pla2g12a or Pla2g5 or Pla2g2f or Pla2g4b or Pla2g4e | -
Formation of 2-Oleoylglycerophosphocholine by Phospholipase A2 | H2O + Phosphatidylcholine => R Total 2 Position + H+ + 2-Oleoylglycerophosphocholine | cytoplasm | - | Pla2g6 or Pla2g2a or Pla2g3 or Pla2g4a or Pla2g12a or Pla2g5 or Pla2g2f or Pla2g4b or Pla2g4e | -
Formation of 2-Palmitoylglycerophosphocholine by Phospholipase A2 | H2O + Phosphatidylcholine => R Total 2 Position + H+ + 2-Palmitoylglycerophosphocholine | cytoplasm | - | Pla2g6 or Pla2g2a or Pla2g3 or Pla2g4a or Pla2g12a or Pla2g5 or Pla2g2f or Pla2g4b or Pla2g4e | -
Formation of 2-Stearoylglycerophosphocholine by Phospholipase A2 | H2O + Phosphatidylcholine => R Total 2 Position + H+ + 2-Stearoylglycerophosphocholine | cytoplasm | - | Pla2g6 or Pla2g2a or Pla2g3 or Pla2g4a or Pla2g12a or Pla2g5 or Pla2g2f or Pla2g4b or Pla2g4e | -
Formation of 1-Pentadecanoylglycerophosphocholine, Sn1-Lpc (15:0) by Phospholipase A2 | H2O + Phosphatidylcholine => R Total 2 Position + H+ + 1-Pentadecanoylglycerophosphocholine, Sn1-Lpc (15:0) | cytoplasm | - | Pla2g6 or Pla2g2a or Pla2g3 or Pla2g4a or Pla2g12a or Pla2g5 or Pla2g2f or Pla2g4b or Pla2g4e | -
Formation of 1-Arachidonoyl-Glycero-3-Phosphocholine by Phospholipase A2 | H2O + Phosphatidylcholine => R Total 2 Position + H+ + 1-Arachidonoyl-Glycero-3-Phosphocholine | cytoplasm | - | Pla2g6 or Pla2g2a or Pla2g3 or Pla2g4a or Pla2g12a or Pla2g5 or Pla2g2f or Pla2g4b or Pla2g4e | -
Formation of 1-Octadeca-Trienoylglycerophosphocholine, Sn1-Lpc (18:3, Delta 9, 12, 15) by Phospholipase A2 | H2O + Phosphatidylcholine => R Total 2 Position + H+ + 1-Octadeca-Trienoylglycerophosphocholine, Sn1-Lpc (18:3, Delta 9, 12, 15) | cytoplasm | - | Pla2g6 or Pla2g2a or Pla2g3 or Pla2g4a or Pla2g12a or Pla2g5 or Pla2g2f or Pla2g4b or Pla2g4e | -
Formation of 1-Octadeca-Trienoylglycerophosphocholine, Sn1-Lpc (18:3, Delta 6, 9, 12) by Phospholipase A2 | H2O + Phosphatidylcholine => R Total 2 Position + H+ + 1-Octadeca-Trienoylglycerophosphocholine, Sn1-Lpc (18:3, Delta 6, 9, 12) | cytoplasm | - | Pla2g6 or Pla2g2a or Pla2g3 or Pla2g4a or Pla2g12a or Pla2g5 or Pla2g2f or Pla2g4b or Pla2g4e | -
Formation of 1-NoNADecanoylglycerophosphocholine, Sn1-Lpc (19:0) by Phospholipase A2 | H2O + Phosphatidylcholine => R Total 2 Position + H+ + 1-Nonadecanoylglycerophosphocholine, Sn1-Lpc (19:0) | cytoplasm | - | Pla2g6 or Pla2g2a or Pla2g3 or Pla2g4a or Pla2g12a or Pla2g5 or Pla2g2f or Pla2g4b or Pla2g4e | -
Formation of 1-Eicosenoylglycerophosphocholine (Delta 11) , Sn1-Lpc (20:1) by Phospholipase A2 | H2O + Phosphatidylcholine => R Total 2 Position + H+ + 1-Eicosenoylglycerophosphocholine (Delta 11) ,Sn1-Lpc (20:1) | cytoplasm | - | Pla2g6 or Pla2g2a or Pla2g3 or Pla2g4a or Pla2g12a or Pla2g5 or Pla2g2f or Pla2g4b or Pla2g4e | -
Formation of 1-Eicosatetraenoylglycerophosphocholine (Delta 8, 11, 14, 17), Sn1-Lpc (20:4) by Phospholipase A2 | H2O + Phosphatidylcholine => R Total 2 Position + H+ + 1-Eicosatetraenoylglycerophosphocholine (Delta 8, 11, 14, 17), Sn1-Lpc (20:4) | cytoplasm | - | Pla2g6 or Pla2g2a or Pla2g3 or Pla2g4a or Pla2g12a or Pla2g5 or Pla2g2f or Pla2g4b or Pla2g4e | -
Formation of 1-Eicosapentenoylglycerophosphocholine (Delta 5, 8, 11, 14, 17), Sn1-Lpc (20:5) by Phospholipase A2 | H2O + Phosphatidylcholine => R Total 2 Position + H+ + 1-Eicosapentenoylglycerophosphocholine (Delta 5, 8, 11, 14, 17), Sn1-Lpc (20:5) | cytoplasm | - | Pla2g6 or Pla2g2a or Pla2g3 or Pla2g4a or Pla2g12a or Pla2g5 or Pla2g2f or Pla2g4b or Pla2g4e | -
Formation of 1-Docosatetraenoylglycerophosphocholine (Delta 7, 10, 13, 16), Sn1-Lpc (22:4) by Phospholipase A2 | H2O + Phosphatidylcholine => R Total 2 Position + H+ + 1-Docosatetraenoylglycerophosphocholine (Delta 7, 10, 13, 16), Sn1-Lpc (22:4) | cytoplasm | - | Pla2g6 or Pla2g2a or Pla2g3 or Pla2g4a or Pla2g12a or Pla2g5 or Pla2g2f or Pla2g4b or Pla2g4e | -
Formation of 1-Docosapentenoylglycerophosphocholine (Delta 7, 10, 13, 16, 19), Sn1-Lpc (22:5)-W3 by Phospholipase A2 | H2O + Phosphatidylcholine => R Total 2 Position + H+ + 1-Docosapentenoylglycerophosphocholine (Delta 7, 10, 13, 16, 19), Sn1-Lpc (22:5)-W3 | cytoplasm | - | Pla2g6 or Pla2g2a or Pla2g3 or Pla2g4a or Pla2g12a or Pla2g5 or Pla2g2f or Pla2g4b or Pla2g4e | -
Formation of 1-Docosapentenoylglycerophosphocholine (Delta 4, 7, 10, 13, 16), Sn1-Lpc (22:5)-W6 by Phospholipase A2 | H2O + Phosphatidylcholine => R Total 2 Position + H+ + 1-Docosapentenoylglycerophosphocholine (Delta 4, 7, 10, 13, 16), Sn1-Lpc (22:5)-W6 | cytoplasm | - | Pla2g6 or Pla2g2a or Pla2g3 or Pla2g4a or Pla2g12a or Pla2g5 or Pla2g2f or Pla2g4b or Pla2g4e | -
Formation of 1-Docosahexenoylglycerophosphocholine (Delta 4, 7, 10, 13, 16, 19), Sn1-Lpc (22:6) by Phospholipase A2 | H2O + Phosphatidylcholine => R Total 2 Position + H+ + 1-Docosahexenoylglycerophosphocholine (Delta 4, 7, 10, 13, 16, 19), Sn1-Lpc (22:6) | cytoplasm | - | Pla2g6 or Pla2g2a or Pla2g3 or Pla2g4a or Pla2g12a or Pla2g5 or Pla2g2f or Pla2g4b or Pla2g4e | -
Formation of 1-Dihomo-Linolenoylglycerophosphocholine (20:3, Delta 8, 11, 14), Lysopc A C20:3 by Phospholipase A2 | H2O + Phosphatidylcholine => R Total 2 Position + H+ + 1-Dihomo-Linolenoylglycerophosphocholine (20:3, Delta 8, 11, 14), Lysopc A C20:3 | cytoplasm | - | Pla2g6 or Pla2g2a or Pla2g3 or Pla2g4a or Pla2g12a or Pla2g5 or Pla2g2f or Pla2g4b or Pla2g4e | -
Formation of 1-Lignocericylglycerophosphocholine (24:0), Lysopc A C24 by Phospholipase A2 | H2O + Phosphatidylcholine => R Total 2 Position + H+ + 1-Lignocericylglycerophosphocholine (24:0), Lysopc A C24 | cytoplasm | - | Pla2g6 or Pla2g2a or Pla2g3 or Pla2g4a or Pla2g12a or Pla2g5 or Pla2g2f or Pla2g4b or Pla2g4e | -
Formation of Lysopc A C26:1 (Delta 5) by Phospholipase A2 | H2O + Phosphatidylcholine => R Total 2 Position + H+ + Lysopc A C26:1 (Delta 5) | cytoplasm | - | Pla2g6 or Pla2g2a or Pla2g3 or Pla2g4a or Pla2g12a or Pla2g5 or Pla2g2f or Pla2g4b or Pla2g4e | -
Formation of Lysopc A C28:1 (Delta 5) by Phospholipase A2 | H2O + Phosphatidylcholine => R Total 2 Position + H+ + Lysopc A C28:1 (Delta 5) | cytoplasm | - | Pla2g6 or Pla2g2a or Pla2g3 or Pla2g4a or Pla2g12a or Pla2g5 or Pla2g2f or Pla2g4b or Pla2g4e | -
Formation of Lysopc A C28:0 by Phospholipase A2 | H2O + Phosphatidylcholine => R Total 2 Position + H+ + Lysopc A C28:0 | cytoplasm | - | Pla2g6 or Pla2g2a or Pla2g3 or Pla2g4a or Pla2g12a or Pla2g5 or Pla2g2f or Pla2g4b or Pla2g4e | -
Formation of 1-Docosahexaenoylglycerophosphocholine by Phospholipase A2 | H2O + Phosphatidylcholine => R Total 2 Position + H+ + 1-Docosahexaenoylglycerophosphocholine | cytoplasm | - | Pla2g6 or Pla2g2a or Pla2g3 or Pla2g4a or Pla2g12a or Pla2g5 or Pla2g2f or Pla2g4b or Pla2g4e | -
Formation of 1-Eicosadienoylglycerophosphocholine (Delta 11, 14) by Phospholipase A2 | H2O + Phosphatidylcholine => R Total 2 Position + H+ + 1-Eicosadienoylglycerophosphocholine (Delta 11,14) | cytoplasm | - | Pla2g6 or Pla2g2a or Pla2g3 or Pla2g4a or Pla2g12a or Pla2g5 or Pla2g2f or Pla2g4b or Pla2g4e | -
Formation of 1-Eicosatrienoylglycerophosphocholine (Delta 11, 14, 17) by Phospholipase A2 | H2O + Phosphatidylcholine => R Total 2 Position + H+ + 1-Eicosatrienoylglycerophosphocholine (Delta 11, 14, 17) | cytoplasm | - | Pla2g6 or Pla2g2a or Pla2g3 or Pla2g4a or Pla2g12a or Pla2g5 or Pla2g2f or Pla2g4b or Pla2g4e | -
Formation of 1-Heptadecanoylglycerophosphocholine by Phospholipase A2 | H2O + Phosphatidylcholine => R Total 2 Position + H+ + 1-Heptadecanoylglycerophosphocholine | cytoplasm | - | Pla2g6 or Pla2g2a or Pla2g3 or Pla2g4a or Pla2g12a or Pla2g5 or Pla2g2f or Pla2g4b or Pla2g4e | -
Formation of 1-Linoleoylglycerophosphocholine (Delta 9, 12) by Phospholipase A2 | H2O + Phosphatidylcholine => R Total 2 Position + H+ + 1-Linoleoylglycerophosphocholine (Delta 9,12) | cytoplasm | - | Pla2g6 or Pla2g2a or Pla2g3 or Pla2g4a or Pla2g12a or Pla2g5 or Pla2g2f or Pla2g4b or Pla2g4e | -
Phospholipase D | H2O + Phosphatidylcholine => Phosphatidate-Ld-Pc-Pool + Choline + H+ | cytoplasm | - | Pld1 or Pld3 or Pld2 or Pld4 or Pld6 | -
Phosphatidate Phosphatase | Phosphatidate-Ld-Pc-Pool + H2O => 1,2-Diacylglycerol-Ld-Pc-Pool + Orthophosphate | cytoplasm | - | Plpp1 or Lpin2 or Plppr2 or Plppr4 or Plppr3 or Lpin3 or Lpin1 or Plpp2 or Plpp5 or Plpp3 or Plpp4 | -
Phosphatidylcholine:Sterol O-Acyltransferase | Cholesterol + Phosphatidylcholine => 1-Acyl-Sn-Glycero-3-Phosphocholine + Cholesterol Ester | cytoplasm | - | Lcat | -
Alcohol dehydrogenase  glycerol  NADP | Glycerol + NADP+ => D-Glyceraldehyde + H+ + NADPH | cytoplasm | 1.1.1.2, 1.1.1.21, 1.1.1.372, 1.1.1.72 | Akr1b1 or Akr1a1 | -
Glycerol kinase | ATP + Glycerol => ADP + Glycerol 3-Phosphate + H+ | cytoplasm | 2.7.1.30 | Gk or Gk2 | -
Ethanolamine-phosphate phospho-lyase (deaminating) EC:4.2.3.2 | Ethanolamine Phosphate + H2O => Acetaldehyde + Ammonium + Orthophosphate | cytoplasm | 4.2.3.2 | Etnppl | -
Phospholipase D | H2O + Phosphatidylserine => H+ + Phosphatidate + L-Serine | cytoplasm | - | Pld2 | -
Psdm Hsc | H+ + Phosphatidylserine => CO2 + Phosphatidylethanolamine | cytoplasm | - | - | -
Platelet-activating factor acetylhydrolase | H2O + 1-Alkyl 2-Acteylglycerol 3-Phosphocholine => Acetate + 1-Alkyl 2-Lysoglycerol 3-Phosphocholine + H+ | cytoplasm | - | Pafah2 or (Pafah1b2 and Pafah1b3) or (Pafah1b2 and Pafah1b3 and Pafah1b1) | -
Alkyl glycerol phosphocholine acetyl transferase | Acetyl Coenzyme A + 1-Alkyl 2-Lysoglycerol 3-Phosphocholine => CoA + 1-Alkyl 2-Acteylglycerol 3-Phosphocholine | cytoplasm | - | - | -
Phospholipase A2 | H2O + Phosphatidylcholine => R Total 2 Position + H+ + 1-Acyl-Sn-Glycero-3-Phosphocholine | extracellular | - | Pla2g5 or Pla2g1b or Pla2g12a or Pla2g2f or Pla2g2d or Pla2g2a or Pla2g10 or Pla2g2e | -
Formation of IDL | 0.5 ApoB100 + 0.5 ApoE + 4 Cholesterol + 4 Triglyceride => Intermediate Density Lipoprotein | extracellular | - | - | -
Degradation of IDL | 4 H2O + Intermediate Density Lipoprotein => 0.5 ApoB100 + 0.5 ApoE + 4 R Total 2 Position + 4 R Total 3 Position + 4 R Total + 4 Cholesterol + 4 Glycerol | extracellular | - | - | -
Formation of LDL | 2 ApoB100 + 5 Cholesterol + 2 Phosphatidylcholine + Triglyceride => Low Density Lipoprotein | extracellular | - | - | -
Degradation of LDL | H2O + Low Density Lipoprotein => 2 ApoB100 + R Total 2 Position + R Total 3 Position + R Total + 5 Cholesterol + Glycerol + 2 Phosphatidylcholine | extracellular | - | - | -
Formation of HDL | Apoa1 + ApoC1 + ApoC2 + ApoC3 + ApoE + 2 Cholesterol + 2 Phosphatidylcholine + Triglyceride => High Density Lipoprotein | extracellular | - | - | -
Degradation of HDL | H2O + High Density Lipoprotein => Apoa1 + ApoC1 + ApoC2 + ApoC3 + ApoE + R Total 2 Position + R Total 3 Position + R Total + 2 Cholesterol + Glycerol + 2 Phosphatidylcholine | extracellular | - | - | -
1-Acylglycerol-3-Phosphate O-Acyltransferase | 1-Acylglycerol-3P-Ld-Sm-Pool + Acyl Coenzyme A-Ld-Sm-Pool => Phosphatidate-Ld-Sm-Pool + CoA | cytoplasm | - | Abhd5 or Agpat4 or Mboat2 or Agpat5 or Agpat3 or Agpat2 or Mboat1 or Lclat1 or Agpat1 | -
Phosphatidate Phosphatase | Phosphatidate-Ld-Sm-Pool + H2O => 1,2-Diacylglycerol-Ld-Sm-Pool + Orthophosphate | cytoplasm | - | Plpp1 or Lpin2 or Plppr2 or Plppr4 or Plppr3 or Lpin3 or Lpin1 or Plpp2 or Plpp5 or Plpp3 or Plpp4 | -
Triacylglycerol Lipase | 1,2-Diacylglycerol-Ld-Sm-Pool + H2O => Fatty-Acid-Ld-Sm-Pool + 1-Acylglycerol-Ld-Sm-Pool | cytoplasm | - | Lipe or Pnpla3 or Lipg or Aadac or Dagla or Daglb or Pnliprp2 or Lipc or Cel or Pnlip or Pnpla2 or Lipf or Pnliprp1 | -
Acylglycerol Kinase | 1-Acylglycerol-Ld-Sm-Pool + ATP => 1-Acylglycerol-3P-Ld-Sm-Pool + ADP + H+ | cytoplasm | - | Agk | -

Genes: Ache, Cdipt, Cds1, Cds2, Cept1, Chpt1, Chat, Phospho1, Pcyt1a, Pcyt1b, Chkb, Chka, Crls1, Dgki, Dgkb, Dgkz, Dgkh, Dgkg, Dgkd, Dgka, Dgke, Dgkq, Etnk1, Etnk2, Gk, Gk2, Pla2g4a, -, Pafah2, Pafah1b2, Pafah1b3, Pafah1b1, Pla2g7, Pld2, Pld1, Pcyt2, Pemt, Ptpmt1, Pgs1, Pikfyve, Pip4k2b, Pip4k2c, Pip5k1a, Pip5k1c, Pip5k1b, Pip4k2a, Pi4kb, Pi4k2a, Pi4ka, Pla2g6, Pla2g2a, Pla2g3, Pla2g12a, Pla2g5, Pla2g2f, Pla2g4b, Pla2g4e, Pla2g1b, Pla2g2d, Pla2g10, Pla2g2e, Pisd, Ptdss1, Ptdss2, Etnppl, Akr1b1, Akr1a1, Sgms1, Sgms2, Lpl, Cel, Gpcpd1, Gpd1, Lipe, Pnpla3, Lipg, Aadac, Dagla, Daglb, Pnliprp2, Lipc, Pnlip, Pnpla2, Lipf, Pnliprp1, Gpd2, Abhd5, Agpat4, Mboat2, Agpat5, Agpat3, Agpat2, Mboat1, Lclat1, Agpat1, Plpp1, Lpin2, Plppr2, Plppr4, Plppr3, Lpin3, Lpin1, Plpp2, Plpp5, Plpp3, Plpp4, Selenoi, Pld3, Pld4, Pld6, Lcat, Bche, Agk, Tkfc, Enpp6

Subsystem: Glycerophospholipid metabolism